Pathway: Metabolic pathways - Protobothrops mucrosquamatus (Taiwan habu) (part 1 of 14)
KEGG pathway pmur01100
Organism: Protobothrops mucrosquamatus (Taiwan habu) (Eukaryotes > Animals > Reptiles > Squamata)
The steps and any description are KEGG's general ones. This genome's genes are matched to them by orthology.
Class: Pathway map

[Fatty acid biosynthesis, elongation (module M00083, complete in this genome)]
1. Acetyl-[acyl-carrier protein] + Malonyl-[acyl-carrier protein] <=> Acetoacetyl-[acp]. Acetyl-[acyl-carrier protein] + Malonyl-[acyl-carrier protein] <=> Acetoacetyl-[acp] + CO2 + Acyl-carrier protein (R04355, EC 2.3.1.179, 2.3.1.85). Catalysed by fatty acid synthase, animal type: FASN (107288857); 3-oxoacyl-[acyl-carrier-protein] synthase II: OXSM (107283773).
2. Acetoacetyl-[acp] <=> (3R)-3-Hydroxybutanoyl-[acyl-carrier protein]. (3R)-3-Hydroxybutanoyl-[acyl-carrier protein] + NADP+ <=> Acetoacetyl-[acp] + NADPH + H+ (R04533, EC 2.3.1.85, 1.1.1.-). Catalysed by fatty acid synthase, animal type: FASN; carbonyl reductase 4 / 3-oxoacyl-[acyl-carrier protein] reductase beta subunit: CBR4 (107287978).
3. (3R)-3-Hydroxybutanoyl-[acyl-carrier protein] <=> But-2-enoyl-[acyl-carrier protein]. (3R)-3-Hydroxybutanoyl-[acyl-carrier protein] <=> But-2-enoyl-[acyl-carrier protein] + H2O (R04428, EC 2.3.1.85, 4.2.1.-). Catalysed by fatty acid synthase, animal type: FASN; 3-hydroxyacyl-thioester dehydratase, animal type: HTD2 (114923725).
4. But-2-enoyl-[acyl-carrier protein] <=> Butyryl-[acp]. Butyryl-[acp] + NADP+ <=> But-2-enoyl-[acyl-carrier protein] + NADPH + H+ (R04430, EC 2.3.1.85, 1.3.1.-). Catalysed by fatty acid synthase, animal type: FASN; mitochondrial enoyl-[acyl-carrier protein] reductase / trans-2-enoyl-CoA reductase: MECR (107286036).
5. Butyryl-[acp] + Malonyl-[acyl-carrier protein] <=> 3-Oxohexanoyl-[acp]. Butyryl-[acp] + Malonyl-[acyl-carrier protein] <=> 3-Oxohexanoyl-[acp] + CO2 + Acyl-carrier protein (R04952, EC 2.3.1.179, 2.3.1.85). Catalysed by fatty acid synthase, animal type: FASN; 3-oxoacyl-[acyl-carrier-protein] synthase II: OXSM.
6. 3-Oxohexanoyl-[acp] <=> (3R)-3-Hydroxyhexanoyl-[acyl-carrier protein]. (3R)-3-Hydroxyhexanoyl-[acyl-carrier protein] + NADP+ <=> 3-Oxohexanoyl-[acp] + NADPH + H+ (R04953, EC 2.3.1.85, 1.1.1.-). Catalysed by fatty acid synthase, animal type: FASN; carbonyl reductase 4 / 3-oxoacyl-[acyl-carrier protein] reductase beta subunit: CBR4.
7. (3R)-3-Hydroxyhexanoyl-[acyl-carrier protein] <=> trans-Hex-2-enoyl-[acp]. (3R)-3-Hydroxyhexanoyl-[acyl-carrier protein] <=> trans-Hex-2-enoyl-[acp] + H2O (R04954, EC 2.3.1.85, 4.2.1.-). Catalysed by fatty acid synthase, animal type: FASN; 3-hydroxyacyl-thioester dehydratase, animal type: HTD2.
8. trans-Hex-2-enoyl-[acp] <=> Hexanoyl-[acp]. Hexanoyl-[acp] + NADP+ <=> trans-Hex-2-enoyl-[acp] + NADPH + H+ (R04956, EC 2.3.1.85, 1.3.1.-). Catalysed by fatty acid synthase, animal type: FASN; mitochondrial enoyl-[acyl-carrier protein] reductase / trans-2-enoyl-CoA reductase: MECR.
9. Hexanoyl-[acp] + Malonyl-[acyl-carrier protein] <=> 3-Oxooctanoyl-[acp]. Hexanoyl-[acp] + Malonyl-[acyl-carrier protein] <=> 3-Oxooctanoyl-[acp] + CO2 + Acyl-carrier protein (R04957, EC 2.3.1.179, 2.3.1.85). Catalysed by fatty acid synthase, animal type: FASN; 3-oxoacyl-[acyl-carrier-protein] synthase II: OXSM.
10. 3-Oxooctanoyl-[acp] <=> (3R)-3-Hydroxyoctanoyl-[acyl-carrier protein]. (3R)-3-Hydroxyoctanoyl-[acyl-carrier protein] + NADP+ <=> 3-Oxooctanoyl-[acp] + NADPH + H+ (R04536, EC 2.3.1.85, 1.1.1.-). Catalysed by fatty acid synthase, animal type: FASN; carbonyl reductase 4 / 3-oxoacyl-[acyl-carrier protein] reductase beta subunit: CBR4.
11. (3R)-3-Hydroxyoctanoyl-[acyl-carrier protein] <=> trans-Oct-2-enoyl-[acp]. (3R)-3-Hydroxyoctanoyl-[acyl-carrier protein] <=> trans-Oct-2-enoyl-[acp] + H2O (R04537, EC 2.3.1.85, 4.2.1.-). Catalysed by fatty acid synthase, animal type: FASN; 3-hydroxyacyl-thioester dehydratase, animal type: HTD2.
12. trans-Oct-2-enoyl-[acp] <=> Octanoyl-[acp]. Octanoyl-[acp] + NADP+ <=> trans-Oct-2-enoyl-[acp] + NADPH + H+ (R04959, EC 2.3.1.85, 1.3.1.-). Catalysed by fatty acid synthase, animal type: FASN; mitochondrial enoyl-[acyl-carrier protein] reductase / trans-2-enoyl-CoA reductase: MECR.
13. Octanoyl-[acp] + Malonyl-[acyl-carrier protein] <=> 3-Oxodecanoyl-[acp]. Octanoyl-[acp] + Malonyl-[acyl-carrier protein] <=> 3-Oxodecanoyl-[acp] + CO2 + Acyl-carrier protein (R04960, EC 2.3.1.179, 2.3.1.85). Catalysed by fatty acid synthase, animal type: FASN; 3-oxoacyl-[acyl-carrier-protein] synthase II: OXSM.
14. 3-Oxodecanoyl-[acp] <=> (3R)-3-Hydroxydecanoyl-[acyl-carrier protein]. (3R)-3-Hydroxydecanoyl-[acyl-carrier protein] + NADP+ <=> 3-Oxodecanoyl-[acp] + NADPH (R04534, EC 2.3.1.85, 1.1.1.-). Catalysed by fatty acid synthase, animal type: FASN; carbonyl reductase 4 / 3-oxoacyl-[acyl-carrier protein] reductase beta subunit: CBR4.
15. (3R)-3-Hydroxydecanoyl-[acyl-carrier protein] <=> trans-Dec-2-enoyl-[acp]. (3R)-3-Hydroxydecanoyl-[acyl-carrier protein] <=> trans-Dec-2-enoyl-[acp] + H2O (R04535, EC 2.3.1.85, 4.2.1.-). Catalysed by fatty acid synthase, animal type: FASN; 3-hydroxyacyl-thioester dehydratase, animal type: HTD2.
16. trans-Dec-2-enoyl-[acp] <=> Decanoyl-[acp]. Decanoyl-[acp] + NADP+ <=> trans-Dec-2-enoyl-[acp] + NADPH + H+ (R04962, EC 2.3.1.85, 1.3.1.-). Catalysed by fatty acid synthase, animal type: FASN; mitochondrial enoyl-[acyl-carrier protein] reductase / trans-2-enoyl-CoA reductase: MECR.
17. Decanoyl-[acp] + Malonyl-[acyl-carrier protein] <=> 3-Oxododecanoyl-[acp]. Decanoyl-[acp] + Malonyl-[acyl-carrier protein] <=> 3-Oxododecanoyl-[acp] + CO2 + Acyl-carrier protein (R04963, EC 2.3.1.179, 2.3.1.85). Catalysed by fatty acid synthase, animal type: FASN; 3-oxoacyl-[acyl-carrier-protein] synthase II: OXSM.
18. 3-Oxododecanoyl-[acp] <=> (3R)-3-Hydroxydodecanoyl-[acyl-carrier protein]. (3R)-3-Hydroxydodecanoyl-[acyl-carrier protein] + NADP+ <=> 3-Oxododecanoyl-[acp] + NADPH + H+ (R04964, EC 2.3.1.85, 1.1.1.-). Catalysed by fatty acid synthase, animal type: FASN; carbonyl reductase 4 / 3-oxoacyl-[acyl-carrier protein] reductase beta subunit: CBR4.
19. (3R)-3-Hydroxydodecanoyl-[acyl-carrier protein] <=> trans-Dodec-2-enoyl-[acp]. (3R)-3-Hydroxydodecanoyl-[acyl-carrier protein] <=> trans-Dodec-2-enoyl-[acp] + H2O (R04965, EC 2.3.1.85, 4.2.1.-). Catalysed by fatty acid synthase, animal type: FASN; 3-hydroxyacyl-thioester dehydratase, animal type: HTD2.
20. trans-Dodec-2-enoyl-[acp] <=> Dodecanoyl-[acyl-carrier protein]. Dodecanoyl-[acyl-carrier protein] + NADP+ <=> trans-Dodec-2-enoyl-[acp] + NADPH + H+ (R04725, EC 2.3.1.85, 1.3.1.-). Catalysed by fatty acid synthase, animal type: FASN; mitochondrial enoyl-[acyl-carrier protein] reductase / trans-2-enoyl-CoA reductase: MECR.
21. Dodecanoyl-[acyl-carrier protein] + Malonyl-[acyl-carrier protein] <=> 3-Oxotetradecanoyl-[acp]. Dodecanoyl-[acyl-carrier protein] + Malonyl-[acyl-carrier protein] <=> 3-Oxotetradecanoyl-[acp] + CO2 + Acyl-carrier protein (R04726, EC 2.3.1.179, 2.3.1.85). Catalysed by fatty acid synthase, animal type: FASN; 3-oxoacyl-[acyl-carrier-protein] synthase II: OXSM.
22. 3-Oxotetradecanoyl-[acp] <=> (3R)-3-Hydroxytetradecanoyl-[acyl-carrier protein]. (3R)-3-Hydroxytetradecanoyl-[acyl-carrier protein] + NADP+ <=> 3-Oxotetradecanoyl-[acp] + NADPH + H+ (R04566, EC 2.3.1.85, 1.1.1.-). Catalysed by fatty acid synthase, animal type: FASN; carbonyl reductase 4 / 3-oxoacyl-[acyl-carrier protein] reductase beta subunit: CBR4.
23. (3R)-3-Hydroxytetradecanoyl-[acyl-carrier protein] <=> trans-Tetradec-2-enoyl-[acp]. (3R)-3-Hydroxytetradecanoyl-[acyl-carrier protein] <=> trans-Tetradec-2-enoyl-[acp] + H2O (R04568, EC 2.3.1.85, 4.2.1.-). Catalysed by fatty acid synthase, animal type: FASN; 3-hydroxyacyl-thioester dehydratase, animal type: HTD2.
24. trans-Tetradec-2-enoyl-[acp] <=> Tetradecanoyl-[acp]. Tetradecanoyl-[acp] + NADP+ <=> trans-Tetradec-2-enoyl-[acp] + NADPH + H+ (R04967, EC 2.3.1.85, 1.3.1.-). Catalysed by fatty acid synthase, animal type: FASN; mitochondrial enoyl-[acyl-carrier protein] reductase / trans-2-enoyl-CoA reductase: MECR.
25. Tetradecanoyl-[acp] + Malonyl-[acyl-carrier protein] <=> 3-Oxohexadecanoyl-[acp]. Tetradecanoyl-[acp] + Malonyl-[acyl-carrier protein] <=> 3-Oxohexadecanoyl-[acp] + CO2 + Acyl-carrier protein (R04968, EC 2.3.1.179, 2.3.1.85). Catalysed by fatty acid synthase, animal type: FASN; 3-oxoacyl-[acyl-carrier-protein] synthase II: OXSM.
26. 3-Oxohexadecanoyl-[acp] <=> (3R)-3-Hydroxypalmitoyl-[acyl-carrier protein]. (3R)-3-Hydroxypalmitoyl-[acyl-carrier protein] + NADP+ <=> 3-Oxohexadecanoyl-[acp] + NADPH + H+ (R04543, EC 2.3.1.85, 1.1.1.-). Catalysed by fatty acid synthase, animal type: FASN; carbonyl reductase 4 / 3-oxoacyl-[acyl-carrier protein] reductase beta subunit: CBR4.
27. (3R)-3-Hydroxypalmitoyl-[acyl-carrier protein] <=> trans-Hexadec-2-enoyl-[acp]. (3R)-3-Hydroxypalmitoyl-[acyl-carrier protein] <=> trans-Hexadec-2-enoyl-[acp] + H2O (R04544, EC 2.3.1.85, 4.2.1.-). Catalysed by fatty acid synthase, animal type: FASN; 3-hydroxyacyl-thioester dehydratase, animal type: HTD2.
28. trans-Hexadec-2-enoyl-[acp] <=> Hexadecanoyl-[acp]. Hexadecanoyl-[acp] + NADP+ <=> trans-Hexadec-2-enoyl-[acp] + NADPH + H+ (R04970, EC 2.3.1.85, 1.3.1.-). Catalysed by fatty acid synthase, animal type: FASN; mitochondrial enoyl-[acyl-carrier protein] reductase / trans-2-enoyl-CoA reductase: MECR.

[beta-Oxidation (module M00087, complete in this genome)]
1. Palmitoyl-CoA <=> trans-Hexadec-2-enoyl-CoA. Palmitoyl-CoA + FAD <=> trans-Hexadec-2-enoyl-CoA + FADH2 (R01279, EC 1.3.3.6, 1.3.8.7, 1.3.8.8, 1.3.8.9). Catalysed by acyl-CoA oxidase: ACOX1 (107290782), ACOX3 (107300237); acyl-CoA dehydrogenase: ACADM (107285068); long-chain-acyl-CoA dehydrogenase: ACADL (107301928); very long chain acyl-CoA dehydrogenase: 107291707, ACADVL (107295343).
2. trans-Hexadec-2-enoyl-CoA <=> (S)-3-Hydroxyhexadecanoyl-CoA. (S)-3-Hydroxyhexadecanoyl-CoA <=> trans-Hexadec-2-enoyl-CoA + H2O (R04738, EC 4.2.1.17). Catalysed by enoyl-CoA hydratase: ECHS1 (107288287); enoyl-CoA hydratase / 3-hydroxyacyl-CoA dehydrogenase / 3,2-trans-enoyl-CoA isomerase: EHHADH (107285887); enoyl-CoA hydratase / long-chain 3-hydroxyacyl-CoA dehydrogenase: HADHA (107291031), 107300505.
3. (S)-3-Hydroxyhexadecanoyl-CoA <=> 3-Oxopalmitoyl-CoA. (S)-3-Hydroxyhexadecanoyl-CoA + NAD+ <=> 3-Oxopalmitoyl-CoA + NADH + H+ (R04737, EC 1.1.1.211, 1.1.1.35). Catalysed by 3-hydroxyacyl-CoA dehydrogenase: HADH (107282826); enoyl-CoA hydratase / 3-hydroxyacyl-CoA dehydrogenase / 3,2-trans-enoyl-CoA isomerase: EHHADH; enoyl-CoA hydratase / long-chain 3-hydroxyacyl-CoA dehydrogenase: HADHA, 107300505.
4. 3-Oxopalmitoyl-CoA <=> Tetradecanoyl-CoA + Acetyl-CoA. Tetradecanoyl-CoA + Acetyl-CoA <=> CoA + 3-Oxopalmitoyl-CoA (R03991, EC 2.3.1.16). Catalysed by acetyl-CoA acyltransferase 2: ACAA2 (107284131); acetyl-CoA acyltransferase: HADHB (107291032); acetyl-CoA acyltransferase 1: ACAA1 (107284371).
5. Tetradecanoyl-CoA <=> trans-Tetradec-2-enoyl-CoA. Tetradecanoyl-CoA + FAD <=> trans-Tetradec-2-enoyl-CoA + FADH2 (R03990, EC 1.3.3.6, 1.3.8.7, 1.3.8.8, 1.3.8.9). Catalysed by acyl-CoA oxidase: ACOX1, ACOX3; acyl-CoA dehydrogenase: ACADM; long-chain-acyl-CoA dehydrogenase: ACADL; very long chain acyl-CoA dehydrogenase: 107291707, ACADVL.
6. trans-Tetradec-2-enoyl-CoA <=> (S)-3-Hydroxytetradecanoyl-CoA. (S)-3-Hydroxytetradecanoyl-CoA <=> trans-Tetradec-2-enoyl-CoA + H2O (R04740, EC 4.2.1.17). Catalysed by enoyl-CoA hydratase: ECHS1; enoyl-CoA hydratase / 3-hydroxyacyl-CoA dehydrogenase / 3,2-trans-enoyl-CoA isomerase: EHHADH; enoyl-CoA hydratase / long-chain 3-hydroxyacyl-CoA dehydrogenase: HADHA, 107300505.
7. (S)-3-Hydroxytetradecanoyl-CoA <=> 3-Oxotetradecanoyl-CoA. (S)-3-Hydroxytetradecanoyl-CoA + NAD+ <=> 3-Oxotetradecanoyl-CoA + NADH (R04739, EC 1.1.1.211, 1.1.1.35). Catalysed by 3-hydroxyacyl-CoA dehydrogenase: HADH; enoyl-CoA hydratase / 3-hydroxyacyl-CoA dehydrogenase / 3,2-trans-enoyl-CoA isomerase: EHHADH; enoyl-CoA hydratase / long-chain 3-hydroxyacyl-CoA dehydrogenase: HADHA, 107300505.
8. 3-Oxotetradecanoyl-CoA <=> Lauroyl-CoA + Acetyl-CoA. Lauroyl-CoA + Acetyl-CoA <=> CoA + 3-Oxotetradecanoyl-CoA (R03858, EC 2.3.1.16). Catalysed by acetyl-CoA acyltransferase 2: ACAA2; acetyl-CoA acyltransferase: HADHB; acetyl-CoA acyltransferase 1: ACAA1.
9. Lauroyl-CoA <=> 2-trans-Dodecenoyl-CoA. Lauroyl-CoA + FAD <=> 2-trans-Dodecenoyl-CoA + FADH2 (R03857, EC 1.3.3.6, 1.3.8.7, 1.3.8.8). Catalysed by acyl-CoA oxidase: ACOX1, ACOX3; acyl-CoA dehydrogenase: ACADM; long-chain-acyl-CoA dehydrogenase: ACADL.
10. 2-trans-Dodecenoyl-CoA <=> (S)-3-Hydroxydodecanoyl-CoA. (S)-3-Hydroxydodecanoyl-CoA <=> 2-trans-Dodecenoyl-CoA + H2O (R04170, EC 4.2.1.17). Catalysed by enoyl-CoA hydratase: ECHS1; enoyl-CoA hydratase / 3-hydroxyacyl-CoA dehydrogenase / 3,2-trans-enoyl-CoA isomerase: EHHADH; enoyl-CoA hydratase / long-chain 3-hydroxyacyl-CoA dehydrogenase: HADHA, 107300505.
11. (S)-3-Hydroxydodecanoyl-CoA <=> 3-Oxododecanoyl-CoA. (S)-3-Hydroxydodecanoyl-CoA + NAD+ <=> 3-Oxododecanoyl-CoA + NADH + H+ (R04741, EC 1.1.1.211, 1.1.1.35). Catalysed by 3-hydroxyacyl-CoA dehydrogenase: HADH; enoyl-CoA hydratase / 3-hydroxyacyl-CoA dehydrogenase / 3,2-trans-enoyl-CoA isomerase: EHHADH; enoyl-CoA hydratase / long-chain 3-hydroxyacyl-CoA dehydrogenase: HADHA, 107300505.
12. 3-Oxododecanoyl-CoA <=> Decanoyl-CoA + Acetyl-CoA. Decanoyl-CoA + Acetyl-CoA <=> CoA + 3-Oxododecanoyl-CoA (R04742, EC 2.3.1.16). Catalysed by acetyl-CoA acyltransferase 2: ACAA2; acetyl-CoA acyltransferase: HADHB; acetyl-CoA acyltransferase 1: ACAA1.
13. Decanoyl-CoA <=> trans-Dec-2-enoyl-CoA. Decanoyl-CoA + FAD <=> trans-Dec-2-enoyl-CoA + FADH2 (R04754, EC 1.3.3.6, 1.3.8.7, 1.3.8.8). Catalysed by acyl-CoA oxidase: ACOX1, ACOX3; acyl-CoA dehydrogenase: ACADM; long-chain-acyl-CoA dehydrogenase: ACADL.
14. trans-Dec-2-enoyl-CoA <=> (S)-Hydroxydecanoyl-CoA. (S)-Hydroxydecanoyl-CoA <=> trans-Dec-2-enoyl-CoA + H2O (R04744, EC 4.2.1.17). Catalysed by enoyl-CoA hydratase: ECHS1; enoyl-CoA hydratase / 3-hydroxyacyl-CoA dehydrogenase / 3,2-trans-enoyl-CoA isomerase: EHHADH; enoyl-CoA hydratase / long-chain 3-hydroxyacyl-CoA dehydrogenase: HADHA, 107300505.
15. (S)-Hydroxydecanoyl-CoA <=> 3-Oxodecanoyl-CoA. (S)-Hydroxydecanoyl-CoA + NAD+ <=> 3-Oxodecanoyl-CoA + NADH + H+ (R04743, EC 1.1.1.211, 1.1.1.35). Catalysed by 3-hydroxyacyl-CoA dehydrogenase: HADH; enoyl-CoA hydratase / 3-hydroxyacyl-CoA dehydrogenase / 3,2-trans-enoyl-CoA isomerase: EHHADH; enoyl-CoA hydratase / long-chain 3-hydroxyacyl-CoA dehydrogenase: HADHA, 107300505.
16. 3-Oxodecanoyl-CoA <=> Octanoyl-CoA + Acetyl-CoA. Octanoyl-CoA + Acetyl-CoA <=> CoA + 3-Oxodecanoyl-CoA (R03778, EC 2.3.1.16). Catalysed by acetyl-CoA acyltransferase 2: ACAA2; acetyl-CoA acyltransferase: HADHB; acetyl-CoA acyltransferase 1: ACAA1.
17. Octanoyl-CoA <=> trans-Oct-2-enoyl-CoA. Octanoyl-CoA + FAD <=> trans-Oct-2-enoyl-CoA + FADH2 (R03777, EC 1.3.3.6, 1.3.8.7, 1.3.8.8). Catalysed by acyl-CoA oxidase: ACOX1, ACOX3; acyl-CoA dehydrogenase: ACADM; long-chain-acyl-CoA dehydrogenase: ACADL.
18. trans-Oct-2-enoyl-CoA <=> (S)-3-Hydroxyoctanoyl-CoA. (S)-3-Hydroxyoctanoyl-CoA <=> trans-Oct-2-enoyl-CoA + H2O (R04746, EC 4.2.1.17). Catalysed by enoyl-CoA hydratase: ECHS1; enoyl-CoA hydratase / 3-hydroxyacyl-CoA dehydrogenase / 3,2-trans-enoyl-CoA isomerase: EHHADH; enoyl-CoA hydratase / long-chain 3-hydroxyacyl-CoA dehydrogenase: HADHA, 107300505.
19. (S)-3-Hydroxyoctanoyl-CoA <=> 3-Oxooctanoyl-CoA. (S)-3-Hydroxyoctanoyl-CoA + NAD+ <=> 3-Oxooctanoyl-CoA + NADH + H+ (R04745, EC 1.1.1.211, 1.1.1.35). Catalysed by 3-hydroxyacyl-CoA dehydrogenase: HADH; enoyl-CoA hydratase / 3-hydroxyacyl-CoA dehydrogenase / 3,2-trans-enoyl-CoA isomerase: EHHADH; enoyl-CoA hydratase / long-chain 3-hydroxyacyl-CoA dehydrogenase: HADHA, 107300505.
20. 3-Oxooctanoyl-CoA <=> Hexanoyl-CoA + Acetyl-CoA. Hexanoyl-CoA + Acetyl-CoA <=> CoA + 3-Oxooctanoyl-CoA (R04747, EC 2.3.1.16). Catalysed by acetyl-CoA acyltransferase 2: ACAA2; acetyl-CoA acyltransferase: HADHB; acetyl-CoA acyltransferase 1: ACAA1.
21. Hexanoyl-CoA <=> trans-Hex-2-enoyl-CoA. Hexanoyl-CoA + FAD <=> trans-Hex-2-enoyl-CoA + FADH2 (R04751, EC 1.3.3.6, 1.3.8.1, 1.3.8.5, 1.3.8.7, 1.3.8.8). Catalysed by acyl-CoA oxidase: ACOX1, ACOX3; butyryl-CoA dehydrogenase: ACADS (107293846); acyl-CoA dehydrogenase: ACADM; long-chain-acyl-CoA dehydrogenase: ACADL; short-chain 2-methylacyl-CoA dehydrogenase: ACADSB (107285940).
22. trans-Hex-2-enoyl-CoA <=> (S)-Hydroxyhexanoyl-CoA. (S)-Hydroxyhexanoyl-CoA <=> trans-Hex-2-enoyl-CoA + H2O (R04749, EC 4.2.1.17). Catalysed by enoyl-CoA hydratase: ECHS1; enoyl-CoA hydratase / 3-hydroxyacyl-CoA dehydrogenase / 3,2-trans-enoyl-CoA isomerase: EHHADH; enoyl-CoA hydratase / long-chain 3-hydroxyacyl-CoA dehydrogenase: HADHA, 107300505.
23. (S)-Hydroxyhexanoyl-CoA <=> 3-Oxohexanoyl-CoA. (S)-Hydroxyhexanoyl-CoA + NAD+ <=> 3-Oxohexanoyl-CoA + NADH + H+ (R04748, EC 1.1.1.211, 1.1.1.35). Catalysed by 3-hydroxyacyl-CoA dehydrogenase: HADH; enoyl-CoA hydratase / 3-hydroxyacyl-CoA dehydrogenase / 3,2-trans-enoyl-CoA isomerase: EHHADH; enoyl-CoA hydratase / long-chain 3-hydroxyacyl-CoA dehydrogenase: HADHA, 107300505.
24. 3-Oxohexanoyl-CoA <=> Butanoyl-CoA + Acetyl-CoA. Acetyl-CoA + Butanoyl-CoA <=> CoA + 3-Oxohexanoyl-CoA (R01177, EC 2.3.1.16, 2.3.1.9). Catalysed by acetyl-CoA C-acetyltransferase: ACAT1 (107284898), 107300358; acetyl-CoA acyltransferase 2: ACAA2; acetyl-CoA acyltransferase: HADHB; acetyl-CoA acyltransferase 1: ACAA1.
25. Butanoyl-CoA <=> Crotonoyl-CoA. Butanoyl-CoA + FAD <=> FADH2 + Crotonoyl-CoA (R01175, EC 1.3.3.6, 1.3.8.1, 1.3.8.7). Catalysed by acyl-CoA oxidase: ACOX1, ACOX3; butyryl-CoA dehydrogenase: ACADS; acyl-CoA dehydrogenase: ACADM; short-chain 2-methylacyl-CoA dehydrogenase: ACADSB.
26. Crotonoyl-CoA <=> (S)-3-Hydroxybutanoyl-CoA. (S)-3-Hydroxybutanoyl-CoA <=> Crotonoyl-CoA + H2O (R03026, EC 4.2.1.17). Catalysed by enoyl-CoA hydratase: ECHS1; enoyl-CoA hydratase / 3-hydroxyacyl-CoA dehydrogenase / 3,2-trans-enoyl-CoA isomerase: EHHADH; enoyl-CoA hydratase / long-chain 3-hydroxyacyl-CoA dehydrogenase: HADHA, 107300505.
27. (S)-3-Hydroxybutanoyl-CoA <=> Acetoacetyl-CoA. (S)-3-Hydroxybutanoyl-CoA + NAD+ <=> Acetoacetyl-CoA + NADH + H+ (R01975, EC 1.1.1.35). Catalysed by 3-hydroxyacyl-CoA dehydrogenase: HADH; enoyl-CoA hydratase / 3-hydroxyacyl-CoA dehydrogenase / 3,2-trans-enoyl-CoA isomerase: EHHADH.
28. Acetoacetyl-CoA <=> Acetyl-CoA. 2 Acetyl-CoA <=> CoA + Acetoacetyl-CoA (R00238, EC 2.3.1.16, 2.3.1.9). Catalysed by acetyl-CoA C-acetyltransferase: ACAT1, 107300358; acetyl-CoA acyltransferase 2: ACAA2; acetyl-CoA acyltransferase: HADHB; acetyl-CoA acyltransferase 1: ACAA1.

[Fatty acid elongation in mitochondria (module M00085, complete in this genome)]
1. Acyl-CoA + Acetyl-CoA => 3-Oxoacyl-CoA. Acyl-CoA + Acetyl-CoA <=> CoA + 3-Oxoacyl-CoA (R00391, EC 2.3.1.16). Catalysed by acetyl-CoA acyltransferase 2: ACAA2; acetyl-CoA acyltransferase: HADHB.
2. 3-Oxoacyl-CoA => (3S)-3-Hydroxyacyl-CoA. (3S)-3-Hydroxyacyl-CoA + NAD+ <=> 3-Oxoacyl-CoA + NADH + H+ (R01778, EC 1.1.1.211, 1.1.1.35). Catalysed by 3-hydroxyacyl-CoA dehydrogenase: HADH; enoyl-CoA hydratase / long-chain 3-hydroxyacyl-CoA dehydrogenase: HADHA, 107300505.
3. (3S)-3-Hydroxyacyl-CoA => trans-2,3-Dehydroacyl-CoA. (3S)-3-Hydroxyacyl-CoA <=> trans-2,3-Dehydroacyl-CoA + H2O (R02685, EC 4.2.1.17). Catalysed by enoyl-CoA hydratase: ECHS1; enoyl-CoA hydratase / long-chain 3-hydroxyacyl-CoA dehydrogenase: HADHA, 107300505.
4. trans-2,3-Dehydroacyl-CoA => Acyl-CoA. Acyl-CoA + NADP+ <=> trans-2,3-Dehydroacyl-CoA + NADPH + H+ (R07162, EC 1.3.1.38). Catalysed by mitochondrial enoyl-[acyl-carrier protein] reductase / trans-2-enoyl-CoA reductase: MECR.
5. From the substrate of step 1: Butanoyl-CoA + Acetyl-CoA <=> 3-Oxohexanoyl-CoA. Reaction R01177 (ACAT1, 107300358, ACAA2, HADHB, ACAA1), as in step 24 of module M00087.
6. 3-Oxohexanoyl-CoA <=> (S)-Hydroxyhexanoyl-CoA. Reaction R04748 (HADH, EHHADH, HADHA, 107300505), as in step 23 of module M00087.
7. (S)-Hydroxyhexanoyl-CoA <=> trans-Hex-2-enoyl-CoA. Reaction R04749 (ECHS1, EHHADH, HADHA, 107300505), as in step 22 of module M00087.
8. trans-Hex-2-enoyl-CoA <=> Hexanoyl-CoA. trans-Hex-2-enoyl-CoA + NADPH + H+ <=> Hexanoyl-CoA + NADP+ (R06985, EC 1.3.1.38). Catalysed by mitochondrial enoyl-[acyl-carrier protein] reductase / trans-2-enoyl-CoA reductase: MECR.
9. Hexanoyl-CoA + Acetyl-CoA <=> 3-Oxooctanoyl-CoA. Reaction R04747 (ACAA2, HADHB, ACAA1), as in step 20 of module M00087.
10. 3-Oxooctanoyl-CoA <=> (S)-3-Hydroxyoctanoyl-CoA. Reaction R04745 (HADH, EHHADH, HADHA, 107300505), as in step 19 of module M00087.
11. (S)-3-Hydroxyoctanoyl-CoA <=> trans-Oct-2-enoyl-CoA. Reaction R04746 (ECHS1, EHHADH, HADHA, 107300505), as in step 18 of module M00087.
12. trans-Oct-2-enoyl-CoA <=> Octanoyl-CoA. Octanoyl-CoA + NADP+ <=> trans-Oct-2-enoyl-CoA + NADPH + H+ (R03776, EC 1.3.1.38). Catalysed by mitochondrial enoyl-[acyl-carrier protein] reductase / trans-2-enoyl-CoA reductase: MECR.
13. Octanoyl-CoA + Acetyl-CoA <=> 3-Oxodecanoyl-CoA. Reaction R03778 (ACAA2, HADHB, ACAA1), as in step 16 of module M00087.
14. 3-Oxodecanoyl-CoA <=> (S)-Hydroxydecanoyl-CoA. Reaction R04743 (HADH, EHHADH, HADHA, 107300505), as in step 15 of module M00087.
15. (S)-Hydroxydecanoyl-CoA <=> trans-Dec-2-enoyl-CoA. Reaction R04744 (ECHS1, EHHADH, HADHA, 107300505), as in step 14 of module M00087.
16. trans-Dec-2-enoyl-CoA <=> Decanoyl-CoA. Decanoyl-CoA + NADP+ <=> trans-Dec-2-enoyl-CoA + NADPH + H+ (R04753, EC 1.3.1.38). Catalysed by mitochondrial enoyl-[acyl-carrier protein] reductase / trans-2-enoyl-CoA reductase: MECR.
17. Decanoyl-CoA + Acetyl-CoA <=> 3-Oxododecanoyl-CoA. Reaction R04742 (ACAA2, HADHB, ACAA1), as in step 12 of module M00087.
18. 3-Oxododecanoyl-CoA <=> (S)-3-Hydroxydodecanoyl-CoA. Reaction R04741 (HADH, EHHADH, HADHA, 107300505), as in step 11 of module M00087.
19. (S)-3-Hydroxydodecanoyl-CoA <=> 2-trans-Dodecenoyl-CoA. Reaction R04170 (ECHS1, EHHADH, HADHA, 107300505), as in step 10 of module M00087.
20. 2-trans-Dodecenoyl-CoA <=> Lauroyl-CoA. Lauroyl-CoA + NADP+ <=> 2-trans-Dodecenoyl-CoA + NADPH + H+ (R03856, EC 1.3.1.38). Catalysed by mitochondrial enoyl-[acyl-carrier protein] reductase / trans-2-enoyl-CoA reductase: MECR.
21. Lauroyl-CoA + Acetyl-CoA <=> 3-Oxotetradecanoyl-CoA. Reaction R03858 (ACAA2, HADHB, ACAA1), as in step 8 of module M00087.
22. 3-Oxotetradecanoyl-CoA <=> (S)-3-Hydroxytetradecanoyl-CoA. Reaction R04739 (HADH, EHHADH, HADHA, 107300505), as in step 7 of module M00087.
23. (S)-3-Hydroxytetradecanoyl-CoA <=> trans-Tetradec-2-enoyl-CoA. Reaction R04740 (ECHS1, EHHADH, HADHA, 107300505), as in step 6 of module M00087.
24. trans-Tetradec-2-enoyl-CoA <=> Tetradecanoyl-CoA. Tetradecanoyl-CoA + NADP+ <=> trans-Tetradec-2-enoyl-CoA + NADPH + H+ (R03989, EC 1.3.1.38). Catalysed by mitochondrial enoyl-[acyl-carrier protein] reductase / trans-2-enoyl-CoA reductase: MECR.
25. Tetradecanoyl-CoA + Acetyl-CoA <=> 3-Oxopalmitoyl-CoA. Reaction R03991 (ACAA2, HADHB, ACAA1), as in step 4 of module M00087.
26. 3-Oxopalmitoyl-CoA <=> (S)-3-Hydroxyhexadecanoyl-CoA. Reaction R04737 (HADH, EHHADH, HADHA, 107300505), as in step 3 of module M00087.
27. (S)-3-Hydroxyhexadecanoyl-CoA <=> trans-Hexadec-2-enoyl-CoA. Reaction R04738 (ECHS1, EHHADH, HADHA, 107300505), as in step 2 of module M00087.
28. trans-Hexadec-2-enoyl-CoA <=> Palmitoyl-CoA. Palmitoyl-CoA + NADP+ <=> trans-Hexadec-2-enoyl-CoA + NADPH + H+ (R01278, EC 1.3.1.38). Catalysed by mitochondrial enoyl-[acyl-carrier protein] reductase / trans-2-enoyl-CoA reductase: MECR.

[Cholesterol biosynthesis, FPP => cholesterol (module M00101, complete in this genome)]
1. trans,trans-Farnesyl diphosphate <=> Presqualene diphosphate. 2 trans,trans-Farnesyl diphosphate <=> Diphosphate + Presqualene diphosphate (R00702, EC 2.5.1.21). Catalysed by farnesyl-diphosphate farnesyltransferase: FDFT1 (107289313).
2. Presqualene diphosphate <=> Squalene. Presqualene diphosphate + NADPH + H+ <=> Diphosphate + Squalene + NADP+ (R02872, EC 2.5.1.21). Catalysed by farnesyl-diphosphate farnesyltransferase: FDFT1.
3. Squalene <=> (S)-2,3-Epoxysqualene. Squalene + Oxygen + [Reduced NADPH---hemoprotein reductase] <=> (S)-2,3-Epoxysqualene + [Oxidized NADPH---hemoprotein reductase] + H2O (R02874, EC 1.14.14.17). Catalysed by squalene monooxygenase: SQLE (107295853).
4. (S)-2,3-Epoxysqualene <=> Lanosterol (R03199, EC 5.4.99.7). Catalysed by lanosterol synthase: 107294412, LSS (107296168).
5. Lanosterol <=> 4,4-Dimethyl-5alpha-cholesta-8,14,24-trien-3beta-ol. Lanosterol + 3 [Reduced NADPH---hemoprotein reductase] + 3 Oxygen <=> 4,4-Dimethyl-5alpha-cholesta-8,14,24-trien-3beta-ol + Formate + 3 [Oxidized NADPH---hemoprotein reductase] + 4 H2O (R05640, EC 1.14.14.154). Catalysed by sterol 14alpha-demethylase: 107286842.
6. 4,4-Dimethyl-5alpha-cholesta-8,14,24-trien-3beta-ol <=> 14-Demethyllanosterol. 14-Demethyllanosterol + NADP+ <=> 4,4-Dimethyl-5alpha-cholesta-8,14,24-trien-3beta-ol + NADPH + H+ (R05639, EC 1.3.1.70). Catalysed by Delta14-sterol reductase: TM7SF2 (107295998); Delta14-sterol reductase (lamin-B receptor): LBR (107297430).
7. 14-Demethyllanosterol <=> 4alpha-Methylzymosterol-4-carboxylate. 14-Demethyllanosterol + 6 Ferrocytochrome b5 + 3 Oxygen + 6 H+ <=> 4alpha-Methylzymosterol-4-carboxylate + 6 Ferricytochrome b5 + 4 H2O (R07509, EC 1.14.18.9). Catalysed by methylsterol monooxygenase: 107290875.
8. 4alpha-Methylzymosterol-4-carboxylate <=> 3-Keto-4-methylzymosterol. 4alpha-Methylzymosterol-4-carboxylate + NADP+ <=> 3-Keto-4-methylzymosterol + NADPH + H+ + CO2 (R07494, EC 1.1.1.170). Catalysed by sterol-4alpha-carboxylate 3-dehydrogenase (decarboxylating): NSDHL (107293162).
9. 3-Keto-4-methylzymosterol <=> 4alpha-Methylzymosterol. 3-Keto-4-methylzymosterol + NADPH + H+ <=> 4alpha-Methylzymosterol + NADP+ (R07495, EC 1.1.1.270). Catalysed by 17beta-estradiol 17-dehydrogenase / 3beta-hydroxysteroid 3-dehydrogenase: HSD17B7 (107302880).
10. 4alpha-Methylzymosterol <=> 4alpha-Carboxy-5alpha-cholesta-8,24-dien-3beta-ol. 4alpha-Methylzymosterol + 6 Ferrocytochrome b5 + 3 Oxygen + 6 H+ <=> 4alpha-Carboxy-5alpha-cholesta-8,24-dien-3beta-ol + 6 Ferricytochrome b5 + 4 H2O (R12403, EC 1.14.18.9). Catalysed by methylsterol monooxygenase: 107290875.
11. 4alpha-Carboxy-5alpha-cholesta-8,24-dien-3beta-ol <=> Zymosterone. 4alpha-Carboxy-5alpha-cholesta-8,24-dien-3beta-ol + NADP+ <=> Zymosterone + NADPH + H+ + CO2 (R12404, EC 1.1.1.170). Catalysed by sterol-4alpha-carboxylate 3-dehydrogenase (decarboxylating): NSDHL.
12. Zymosterone <=> Zymosterol. Zymosterone + NADPH + H+ <=> Zymosterol + NADP+ (R12405, EC 1.1.1.270). Catalysed by 17beta-estradiol 17-dehydrogenase / 3beta-hydroxysteroid 3-dehydrogenase: HSD17B7.
13. Zymosterol <=> 5alpha-Cholest-8-en-3beta-ol. Zymosterol + NADPH + H+ <=> 5alpha-Cholest-8-en-3beta-ol + NADP+ (R07498, EC 1.3.1.72). Catalysed by Delta24-sterol reductase: DHCR24 (107294417).
14. 5alpha-Cholest-8-en-3beta-ol <=> Lathosterol. Lathosterol <=> 5alpha-Cholest-8-en-3beta-ol (R03353, EC 5.3.3.5). Catalysed by cholestenol Delta-isomerase: 107291933, 107292005, 107300059.
15. Lathosterol <=> 7-Dehydrocholesterol. Lathosterol + 2 Ferrocytochrome b5 + Oxygen + 2 H+ <=> 7-Dehydrocholesterol + 2 Ferricytochrome b5 + 2 H2O (R07215, EC 1.14.19.20). Catalysed by Delta7-sterol 5-desaturase: SC5D (107285543).
16. 7-Dehydrocholesterol <=> Cholesterol. Cholesterol + NAD+ <=> 7-Dehydrocholesterol + NADH + H+ (R01451, EC 1.3.1.21). Catalysed by 7-dehydrocholesterol reductase: 107294554. Alternatively: Cholesterol + NADP+ <=> 7-Dehydrocholesterol + NADPH + H+ (R01456, EC 1.3.1.21). Catalysed by 7-dehydrocholesterol reductase: 107294554.
